Nucleotide interconversion in Escherichia coli DEC11B
Subsystem of AGORA2 Escherichia coli DEC11B, a genome-scale metabolic model of Escherichia coli DEC11B, version 2.01. It holds 87 reactions and 75 genes.

1. 2,3-Cyclic UMP 3-nucleotidohydrolase (23PDE2), EC 3.1.4.16
   2,3-cyclic UMP(1-) + Water => 3-UMP(2-) + proton  (cytosol)
   Genes: BD59_RS01505

2. 2,3-Cyclic CMP 3-nucleotidohydrolase (23PDE4), EC 3.1.4.16
   2,3-Cyclic CMP + Water => 3-cmp + proton  (cytosol)
   Genes: BD59_RS01505

3. 2,3-Cyclic AMP 3-nucleotidohydrolase (23PDE7), EC 3.1.4.16
   2,3-Cyclic AMP + Water => 3-AMP(2-) + proton  (cytosol)
   Genes: BD59_RS01505

4. 2,3-Cyclic GMP 3-nucleotidohydrolase (23PDE9), EC 3.1.4.16
   2,3-Cyclic GMP + Water => 3-GMP + proton  (cytosol)
   Genes: BD59_RS01505

5. Adenylate Kinase (ADK1), EC 2.7.4.3
   AMP + ATP <=> 2 ADP  (cytosol)
   Genes: 868187.3.428_17.peg

6. Adentylate Kinase (GTP) (ADK3), EC 2.7.4.10, 2.7.4.4
   AMP + GTP <=> ADP + GDP  (cytosol)
   Genes: 868187.3.428_17.peg

7. Adenylate Cyclase (ADNCYC), EC 4.6.1.1
   ATP => 3,5-cyclic AMP(1-) + Diphosphate  (cytosol)
   Genes: (BD59_RS07940 or BD59_RS03910 or WP_000281680.1) or (BD59_RS03910 or BD59_RS07940 or WP_000281680.1)

8. 3, 5-Cyclic-Nucleotide Phosphodiesterase (PDE1), EC 3.1.4.17, 3.1.4.53
   3,5-cyclic AMP(1-) + Water => AMP + proton  (cytosol)
   Genes: BD59_RS08035

9. ADPribose Diphosphatase (ADPRDP), EC 3.6.1.13
   ADPribose + Water => AMP + 2 proton + alpha-D-Ribose 5-phosphate  (cytosol)
   Genes: BD59_RS08025 or WP_000917117.1

10. AMP nucleosidase (AMPN), EC 3.2.2.4
   AMP + Water => Adenine + alpha-D-Ribose 5-phosphate  (cytosol)
   Genes: WP_001060243.1 or BD59_RS13365

11. adenine deaminase (ADD), EC 3.5.4.2
   Adenine + Water + proton => Hypoxanthine + Ammonium  (cytosol)
   Genes: WP_001065694.1 or BD59_RS04575

12. hypoxanthine dehydrogenase (HXAND), EC 1.17.1.4
   Water + Hypoxanthine + Nicotinamide adenine dinucleotide => proton + Nicotinamide adenine dinucleotide - reduced + Xanthine  (cytosol)
   Genes: BD59_RS23300 or BD59_RS09020 or BD59_RS09015 or BD59_RS09010

13. Purine-Nucleoside Phosphorylase (Xanthosine) (PUNP7), EC 2.4.2.-, 2.4.2.1
   hydrogenphosphate + xanthosine <=> alpha-D-Ribose 1-phosphate + Xanthine  (cytosol)
   Genes: BD59_RS00800 or BD59_RS11455 or (WP_000084573.1 or WP_000224877.1)

14. Purine-Nucleoside Phosphorylase (Adenosine) (PUNP1), EC 2.4.2.1
   Adenosine + hydrogenphosphate <=> Adenine + alpha-D-Ribose 1-phosphate  (cytosol)
   Genes: BD59_RS00800 or BD59_RS11455 or (WP_000084573.1 or WP_000224877.1)

15. Ap4A hydrolase (AP4AH), EC 3.6.1.41
   P(1),P(4)-bis(5-adenosyl) tetraphosphate(4-) + Water => 2 ADP + 2 proton  (cytosol)
   Genes: BD59_RS00475

16. 3, 5-Bisphosphate Nucleotidase (BPNT), EC 3.1.3.7, 3.1.3.97
   Water + adenosine 3,5-bismonophosphate(4-) => AMP + hydrogenphosphate  (cytosol)
   Genes: BD59_RS01500

17. 3,5-Cyclic-nucleotide 5-nucleotidohydrolase (CNNH)
   3,5-Cyclic nucleotide + Water <=> Nucleoside 5-phosphate  (cytosol)
   Genes: BD59_RS08035

18. ATPcytidine 5-Phosphotransferase (CYTDK1), EC 2.7.1.213, 2.7.1.48
   ATP + Cytidine => ADP + CMP + proton  (cytosol)
   Genes: BD59_RS12990 or WP_001295424.1 or (BD59_RS09425 or WP_000808376.1)

19. cytidine kinase (GTP) (CYTDK2), EC 2.7.1.213, 2.7.1.48
   Cytidine + GTP => CMP + GDP + proton  (cytosol)
   Genes: BD59_RS12990 or WP_001295424.1 or (BD59_RS09425 or WP_000808376.1)

20. Cytidylate Kinase (CMP) (CYTK1), EC 2.7.4.14, 2.7.4.25
   ATP + CMP <=> ADP + CDP  (cytosol)
   Genes: WP_000125016.1 or BD59_RS20005

21. adenylate kinase (CTP) (ADK5)
   AMP + CTP <=> ADP + CDP  (cytosol)
   Genes: 868187.3.428_17.peg

22. Nucleoside-Diphosphate Kinase (ATP:CDP) (NDPK3), EC 2.7.4.6
   ATP + CDP <=> ADP + CTP  (cytosol)
   Genes: BD59_RS10685 or WP_000963837.1

23. dCTP deaminase (DCTPD2), EC 3.5.4.13
   CTP + Water + proton => Ammonium + UTP  (cytosol)
   Genes: BD59_RS12995 or WP_001234767.1

24. CTP Synthase (NH3) (CTPS1), EC 6.3.4.2
   ATP + Ammonium + UTP => ADP + CTP + 2 proton + hydrogenphosphate  (cytosol)
   Genes: BD59_RS09540 or (WP_000207683.1 or BD59_RS06980)

25. ribonucleoside-triphosphate reductase (CTP) (RNTR3), EC 1.17.4.2
   CTP + Reduced thioredoxin => dCTP + Water + Oxidized thioredoxin  (cytosol)
   Genes: BD59_RS01390

26. adenylate kinase (dCTP) (ADK8)
   AMP + dCTP <=> ADP + dCDP  (cytosol)
   Genes: 868187.3.428_17.peg

27. Cytidylate Kinase (dCMP) (CYTK2), EC 2.7.4.13, 2.7.4.14, 2.7.4.25
   ATP + dCMP <=> ADP + dCDP  (cytosol)
   Genes: WP_000125016.1 or BD59_RS20005

28. Nucleoside-Diphosphate Kinase (ATP:dCDP) (NDPK7), EC 2.7.4.6
   ATP + dCDP <=> ADP + dCTP  (cytosol)
   Genes: BD59_RS10685 or WP_000963837.1

29. dCTP deaminase (DCTPD), EC 3.5.4.13
   dCTP + Water + proton => dUTP + Ammonium  (cytosol)
   Genes: BD59_RS12995 or WP_001234767.1

30. adenylate kinase (dUTP) (ADK11)
   AMP + dUTP <=> ADP + dUDP  (cytosol)
   Genes: 868187.3.428_17.peg

31. Nucleoside-Diphosphate Kinase (ATP:dUDP) (NDPK6), EC 2.7.4.6
   ATP + dUDP <=> ADP + dUTP  (cytosol)
   Genes: BD59_RS10685 or WP_000963837.1

32. ATP:dUMP Phosphotransferase (URIDK3), EC 3.2.1.18
   ATP + dUMP <=> ADP + dUDP  (cytosol)
   Genes: BD59_RS04675 or BD59_RS02135 or WP_001295237.1

33. UTPcytidine 5-phosphotransferase (CYTDK4), EC 2.7.1.48
   Cytidine + UTP => CMP + proton + UDP  (cytosol)
   Genes: BD59_RS12990 or WP_001295424.1 or (BD59_RS09425 or WP_000808376.1)

34. Nucleoside-Diphosphate Kinase (ATP:UDP) (NDPK2), EC 2.7.4.6
   ATP + UDP <=> ADP + UTP  (cytosol)
   Genes: 868187.3.2948_16.peg

35. ribonucleoside-triphosphate reductase (UTP) (RNTR4), EC 1.17.4.2
   Reduced thioredoxin + UTP => dUTP + Water + Oxidized thioredoxin  (cytosol)
   Genes: BD59_RS01390

36. Uridine triphosphate:AMP phosphotransferase (UTPATPT), EC 2.7.4.10
   AMP + UTP <=> ADP + UDP  (cytosol)
   Genes: 868187.3.428_17.peg

37. Ribonucleoside-Diphosphate Reductase (CDP) (RNDR3), EC 1.17.4.1
   CDP + Reduced thioredoxin => dCDP + Water + Oxidized thioredoxin  (cytosol)
   Genes: BD59_RS12220 or (BD59_RS10090 and BD59_RS10080 and BD59_RS10085) or BD59_RS12225

38. Deoxyguanylate Kinase (dGMP:ATP) (DGK1), EC 2.7.4.12, 2.7.4.13, 2.7.4.8
   ATP + dGMP <=> ADP + dGDP  (cytosol)
   Genes: (WP_001295237.1 or BD59_RS02135 or BD59_RS04675) or (BD59_RS04675 or WP_001295237.1 or BD59_RS02135)

39. adenylate kinase (dGTP) (ADK9)
   AMP + dGTP <=> ADP + dGDP  (cytosol)
   Genes: 868187.3.428_17.peg

40. Nucleoside-Diphosphate Kinase (ATP:dGDP) (NDPK5), EC 2.7.4.6
   ATP + dGDP <=> ADP + dGTP  (cytosol)
   Genes: BD59_RS10685 or WP_000963837.1

41. Nucleoside triphosphate tripolyhydrolase (NTPTP1), EC 3.1.5.1
   dGTP + Water => Deoxyguanosine + triphosphate(5-)  (cytosol)
   Genes: WP_000057094.1

42. adenylate kinase (Inorganic triphosphate) (ADK2), EC 2.7.4.3
   AMP + triphosphate(5-) <=> ADP + Diphosphate  (cytosol)
   Genes: WP_001220233.1 or BD59_RS22390

43. Deoxyuridine Kinase (ATP:Deoxyuridine) (DURIK1), EC 2.7.1.145, 2.7.1.21
   ATP + Deoxyuridine => ADP + dUMP + proton  (cytosol)
   Genes: (BD59_RS17685 or WP_000068079.1) or WP_001173673.1

44. Thymidylate Synthase (TMDS), EC 2.1.1.45
   dUMP + 5,10-Methylenetetrahydrofolate => 7,8-Dihydrofolate + dTMP  (cytosol)
   Genes: 868187.3.3261_20.peg

45. DTMP Kinase (DTMPK), EC 2.7.4.12, 2.7.4.13, 2.7.4.9
   ATP + dTMP => ADP + dTDP  (cytosol)
   Genes: BD59_RS18900 or WP_001257000.1

46. adenylate kinase (dTTP) (ADK10)
   AMP + dTTP <=> ADP + dTDP  (cytosol)
   Genes: 868187.3.428_17.peg

47. Nucleoside-Diphosphate Kinase (ATP:dTDP) (NDPK4), EC 2.7.4.6
   ATP + dTDP <=> ADP + dTTP  (cytosol)
   Genes: BD59_RS10685 or WP_000963837.1

48. Deoxyuridine Phosphorylase (DURIPP), EC 2.4.2.1, 2.4.2.2, 2.4.2.3, 2.4.2.4
   Deoxyuridine + hydrogenphosphate <=> 2-Deoxy-D-ribose 1-phosphate + uracil  (cytosol)
   Genes: BD59_RS00800 or (WP_000224877.1 or WP_000084573.1)

49. guanosine-5-triphosphate,3-diphosphate diphosphatase (GTPDPDP), EC 3.6.1.40
   Guanosine 3-diphosphate 5-triphosphate + Water => proton + hydrogenphosphate + Guanosine 3,5-bis(diphosphate)  (cytosol)
   Genes: BD59_RS04050 or WP_001299253.1

50. guanosine-3,5-bis(diphosphate) 3-diphosphatase (PPGPPDP), EC 3.1.7.2
   Water + Guanosine 3,5-bis(diphosphate) => GDP + Diphosphate  (cytosol)
   Genes: BD59_RS04665 or BD59_RS09520

51. GTP:GTP guanylyltransferase (GTPGT)
   2 GTP + proton <=> Bis(5-guanosyl) tetraphosphate/GppppG + Diphosphate  (cytosol)
   Genes: WP_000746343.1

52. Inosine hydrolase (INSH), EC 3.2.2.8
   Water + Inosine => Hypoxanthine + D-ribose  (cytosol)
   Genes: BD59_RS00585 or BD59_RS12560

53. Nucleoside-Diphosphate Kinase (ATP:GDP) (NDPK1), EC 2.7.4.6
   ATP + GDP <=> ADP + GTP  (cytosol)
   Genes: BD59_RS10685 or WP_000963837.1

54. Nucleoside-Diphosphate Kinase (ATP:DIDP) (NDPK10), EC 2.7.4.6
   ATP + dIDP <=> ADP + dITP(4-)  (cytosol)
   Genes: WP_000963837.1

55. ATP:nucleoside-phosphate phosphotransferase (NPPH)
   ATP + Nucleoside phosphate <=> ADP + Nucleoside diphosphate  (cytosol)
   Genes: BD59_RS02135 or WP_001295237.1 or BD59_RS04675

56. 5-Nucleotidase (dAMP) (NTD6), EC 3.1.3.5, 3.1.3.89
   dAMP(2-) + Water => 2-deoxyadenosine + hydrogenphosphate  (cytosol)
   Genes: BD59_RS22360

57. Deoxyadenosine Deaminase (DADA), EC 3.5.4.4
   2-deoxyadenosine + Water + proton => Deoxyinosine + Ammonium  (cytosol)
   Genes: BD59_RS15540 or WP_000567490.1

58. 5-Nucleotidase (AMP) (NTD7), EC 3.1.3.5
   AMP + Water => Adenosine + hydrogenphosphate  (cytosol)
   Genes: BD59_RS22360

59. Adenosine Kinase (ADNK1), EC 2.7.1.20, 2.7.1.74
   Adenosine + ATP => ADP + AMP + proton  (cytosol)
   Genes: BD59_RS00225 or WP_001269520.1

60. 5-Nucleotidase (dGMP) (NTD8), EC 3.1.3.5, 3.1.3.89
   dGMP + Water => Deoxyguanosine + hydrogenphosphate  (cytosol)
   Genes: BD59_RS22360

61. 3, 5-Cyclic-Nucleotide Phosphodiesterase (PDE4), EC 3.1.4.17, 3.1.4.35
   3,5-cyclic GMP(1-) + Water => GMP + proton  (cytosol)
   Genes: BD59_RS08035

62. Guanylate Kinase (GMP:ATP) (GK1), EC 2.7.4.8
   ATP + GMP <=> ADP + GDP  (cytosol)
   Genes: (WP_001295237.1 or BD59_RS02135 or BD59_RS04675) or (WP_001295237.1 or BD59_RS02135 or BD59_RS04675)

63. guanylate kinase (GMPdATP) (GK2), EC 2.7.4.8
   dATP + GMP <=> dADP + GDP  (cytosol)
   Genes: BD59_RS02135 or WP_001295237.1 or BD59_RS04675

64. adenylate kinase (dATP) (ADK7)
   AMP + dATP <=> ADP + dADP  (cytosol)
   Genes: 868187.3.428_17.peg

65. Nucleoside-Diphosphate Kinase (ATP:dADP) (NDPK8), EC 2.7.4.6
   ATP + dADP <=> ADP + dATP  (cytosol)
   Genes: BD59_RS10685 or WP_000963837.1

66. ATP:AMP Phosphotransferase Ec:2.7.4.11 (r0345)
   ATP + dAMP(2-) <=> ADP + dADP  (cytosol)
   Genes: WP_001220233.1 or BD59_RS22390

67. GMP Reductase (GMPR), EC 1.7.1.7
   GMP + 2 proton + Nicotinamide adenine dinucleotide phosphate - reduced => IMP + Nicotinamide adenine dinucleotide phosphate + Ammonium  (cytosol)
   Genes: 868187.3.5177.peg

68. Adenylosuccinate Synthase (ADSS), EC 6.3.4.4
   L-aspartate + GTP + IMP => N6-(1,2-Dicarboxyethyl)-AMP + GDP + 2 proton + hydrogenphosphate  (cytosol)
   Genes: 868187.3.4857.peg

69. IMP Dehydrogenase (IMPD), EC 1.1.1.205
   Water + IMP + Nicotinamide adenine dinucleotide => proton + Nicotinamide adenine dinucleotide - reduced + Xanthosine 5-phosphate  (cytosol)
   Genes: 868187.3.2936_19.peg

70. GMP Synthase (GMPS2), EC 6.3.5.2
   ATP + L-glutamine + Water + Xanthosine 5-phosphate => AMP + L-glutamate + GMP + 2 proton + Diphosphate  (cytosol)
   Genes: 868187.3.2937_17.peg

71. 5-Nucleotidase (GMP) (NTD9), EC 3.1.3.5
   GMP + Water => Guanosine + hydrogenphosphate  (cytosol)
   Genes: BD59_RS22360

72. Guanosine ribohydrolase (GNNUC), EC 3.2.2.1
   Guanosine + Water => Guanine + D-ribose  (cytosol)
   Genes: BD59_RS12560 or BD59_RS00585

73. guanosine kinase (GSNK), EC 2.7.1.73
   ATP + Guanosine => ADP + GMP + proton  (cytosol)
   Genes: BD59_RS22375

74. Guanosine Aminohydrolase (r1384), EC 3.5.4.15
   Guanosine + Water + proton <=> Ammonium + xanthosine  (cytosol)
   Genes: BD59_RS13205

75. Xanthosine hydrolase (XTSNH), EC 3.2.2.8
   Water + xanthosine => D-ribose + Xanthine  (cytosol)
   Genes: BD59_RS12560 or BD59_RS00585

76. 5-Nucleotidase (XMP) (NTD10), EC 3.1.3.5
   Water + Xanthosine 5-phosphate => hydrogenphosphate + xanthosine  (cytosol)
   Genes: BD59_RS22360

77. Ribonucleoside-Diphosphate Reductase (ADP) (RNDR1), EC 1.17.4.1
   ADP + Reduced thioredoxin => dADP + Water + Oxidized thioredoxin  (cytosol)
   Genes: BD59_RS12220 or (BD59_RS10090 and BD59_RS10080 and BD59_RS10085) or BD59_RS12225

78. Ribonucleoside-Diphosphate Reductase (GDP) (RNDR2), EC 1.17.4.1
   GDP + Reduced thioredoxin => dGDP + Water + Oxidized thioredoxin  (cytosol)
   Genes: BD59_RS12220 or (BD59_RS10090 and BD59_RS10080 and BD59_RS10085) or BD59_RS12225

79. Ribonucleoside-Diphosphate Reductase (UDP) (RNDR4), EC 1.17.4.1
   Reduced thioredoxin + UDP => dUDP + Water + Oxidized thioredoxin  (cytosol)
   Genes: BD59_RS12220 or (BD59_RS10085 and BD59_RS10080 and BD59_RS10090) or BD59_RS12225

80. ribonucleoside-triphosphate reductase (ATP) (RNTR1), EC 1.17.4.2
   ATP + Reduced thioredoxin => dATP + Water + Oxidized thioredoxin  (cytosol)
   Genes: BD59_RS01390

81. ribonucleoside-triphosphate reductase (GTP) (RNTR2), EC 1.17.4.2
   GTP + Reduced thioredoxin => dGTP + Water + Oxidized thioredoxin  (cytosol)
   Genes: BD59_RS01390

82. Sulfate Adenylyltransferase (SADT), EC 2.7.7.4
   ATP + proton + sulfate => 5-adenylyl sulfate(2-) + Diphosphate  (cytosol)
   Genes: 868187.3.3158_9.peg or 868187.3.3159_10.peg

83. Adenylyl-Sulfate Kinase (ADSK), EC 2.7.1.25
   5-adenylyl sulfate(2-) + ATP => ADP + proton + Phosphoadenosine phosphosulfate  (cytosol)
   Genes: 868187.3.3157.peg

84. Thymidine Kinase (ATP:Thymidine) (TMDK1), EC 2.7.1.145, 2.7.1.21
   ATP + Thymidine => ADP + dTMP + proton  (cytosol)
   Genes: (BD59_RS17685 or WP_000068079.1) or WP_001173673.1

85. UMP Kinase (UMPK), EC 2.7.4.14, 2.7.4.22, 2.7.4.4
   ATP + UMP <=> ADP + UDP  (cytosol)
   Genes: (BD59_RS22390 or WP_001220233.1) or (BD59_RS04675 or WP_001295237.1 or BD59_RS02135)

86. ITPcytidine 5-phosphotransferase (CYTDK3), EC 2.7.4.14
   Cytidine + ITP(3-) => CMP + proton + IDP(3-)  (cytosol)
   Genes: (WP_000125016.1 or BD59_RS20005) or (WP_000808376.1 or BD59_RS09425)

87. Nucleoside-Diphosphate Kinase (ATP:IDP) (NDPK9), EC 2.7.4.6
   ATP + IDP(3-) <=> ADP + ITP(3-)  (cytosol)
   Genes: BD59_RS10685 or WP_000963837.1

Genes: BD59_RS01505, WP_001065694.1, BD59_RS04575, 868187.3.428_17.peg, WP_001220233.1, BD59_RS22390, BD59_RS07940, BD59_RS03910, WP_000281680.1, BD59_RS00225, WP_001269520.1, BD59_RS08025, WP_000917117.1, 868187.3.3157.peg, 868187.3.4857.peg, WP_001060243.1, BD59_RS13365, BD59_RS00475, BD59_RS01500, BD59_RS08035, BD59_RS09540, WP_000207683.1, BD59_RS06980, BD59_RS12990, WP_001295424.1, BD59_RS09425, WP_000808376.1, WP_000125016.1, BD59_RS20005, BD59_RS15540, WP_000567490.1, BD59_RS12995, WP_001234767.1, WP_001295237.1, BD59_RS02135, BD59_RS04675, BD59_RS18900, WP_001257000.1, BD59_RS17685, WP_000068079.1, WP_001173673.1, BD59_RS00800, WP_000224877.1, WP_000084573.1, 868187.3.5177.peg, 868187.3.2937_17.peg, BD59_RS12560, BD59_RS00585, BD59_RS22375, BD59_RS04050, WP_001299253.1, WP_000746343.1, BD59_RS23300, BD59_RS09020, BD59_RS09015, BD59_RS09010, 868187.3.2936_19.peg, BD59_RS10685, WP_000963837.1, 868187.3.2948_16.peg, BD59_RS22360, WP_000057094.1, BD59_RS04665, BD59_RS09520, BD59_RS11455, BD59_RS12220, BD59_RS10090, BD59_RS10080, BD59_RS10085, BD59_RS12225, BD59_RS01390, 868187.3.3158_9.peg, 868187.3.3159_10.peg, 868187.3.3261_20.peg, BD59_RS13205